Pentose and glucuronate interconversions in Mycoplasmoides pneumoniae M29
Subsystem of 1441379.3 (emmamglass/Bacterial_Pathogens_GENRE_Database), a genome-scale metabolic model of Mycoplasmoides pneumoniae M29. It holds 4 reactions and 4 genes.
The model file names no subsystems; reactions are grouped by the subsystem or pathway that their identifiers have in BiGG, VMH, KEGG or MetaCyc, so a group may be only a fragment of its pathway.
Identifiers like mpn:MPN498 are KEGG genes, often of other species, which seem to stand in for this genome's matching genes.

- L-ribulose-5-phosphate <=> D-Xylulose5-phosphate in the cytosol. L-ribulose-5-phosphate 4-epimerase (EC 5.1.3.4), encoded by mpn:MPN498.
- 3-keto-L-gulonate-6-phosphate + H+ => CO2 + L-Xylulose 5-phosphate in the cytosol. 3-dehydro-L-gulonate-6-phosphate carboxy-lyase (EC 4.1.1.85), encoded by mpm:MPNA4930.
- L-ribulose-5-phosphate <=> L-Xylulose 5-phosphate in the cytosol. Ribulose Phosphate 3 Epimerase (EC 5.-.-.-, 5.1.3.1, 5.1.3.22), encoded by mpj:MPNE_0572.
- Glucose-1-phosphate + UTP <=> UDP-glucose + PPi in the cytosol. GALU (EC 2.7.7.9), encoded by mpn:MPN667.

Genes: mpn:MPN498, mpm:MPNA4930, mpn:MPN667, mpj:MPNE_0572